Fischerella-sp-NIES-3754 (paromita98/RECONSTRUCTION-OF-GENOME-SCALE-METABOLIC-MODEL): pyruvate fermentation to isobutanol (engineered)
Organism: an organism or community that the file does not name
36 reactions and 4 genes.

1. Ethanol:NAD+ oxidoreductase (rxn00543_c0), EC 1.1.1.1
   NAD + Ethanol ⇌ H+ + NADH + Acetaldehyde  (cytosol)

2. Glycerol:NAD+ oxidoreductase (rxn00763_c0), EC 1.1.1.1
   NAD + Glycerol ⇌ H+ + NADH + D-Glyceraldehyde  (cytosol)

3. Retinol:NAD+ oxidoreductase (rxn01530_c0), EC 1.1.1.1
   NAD + Retinol ⇌ H+ + NADH + Retinal  (cytosol)

4. Propane-1,3-diol:NAD+ 1-oxidoreductase (rxn01710_c0), EC 1.1.1.1
   H+ + NADH + Propanal ⇌ NAD + Optal  (cytosol)

5. Phenylethylalcohol:NAD+ oxidoreductase (rxn01902_c0), EC 1.1.1.1
   NAD + 2-phenylethanol ⇌ H+ + NADH + alpha-Tolualdehyde  (cytosol)

6. 4-Hydroxyphenylethanol:NAD+ oxidoreductase (rxn02996_c0), EC 1.1.1.1
   NAD + Tyrosol ⇌ H+ + NADH + 4-Hydroxyphenylacetaldehyde  (cytosol)

7. rxn03282 (rxn03282_c0), EC 1.1.1.1
   NAD + 5beta-Cholestane-3alpha,7alpha,26-triol ⇌ H+ + NADH + 3alpha,7alpha-Dihydroxy-5beta-cholestan-26-al  (cytosol)

8. 3,4-Dihydroxyphenylethyleneglycol:NAD+ oxidoreductase (rxn03333_c0), EC 1.1.1.1
   NAD + 3,4-Dihydroxyphenylethyleneglycol ⇌ H+ + NADH + 3,4-Dihydroxymandelaldehyde  (cytosol)

9. 3-Methylbutanol:NAD(P) oxidoreductase (rxn03955_c0), EC 1.1.1.1
   NAD + Isoamyl alcohol ⇌ H+ + NADH + 3-Methylbutanal  (cytosol)

10. 1-hydroxymethylnaphthalene:NAD+ oxidoreductase (rxn04726_c0), EC 1.1.1.1
   NAD + 1-Naphthalenemethanol ⇌ H+ + NADH + 1-Naphthaldehyde  (cytosol)

11. (2-naphthyl)methanol:NAD+ oxidoreductase (rxn04736_c0), EC 1.1.1.1
   NAD + (2-Naphthyl)methanol ⇌ H+ + NADH + 2-Naphthaldehyde  (cytosol)

12. Trichloroethanol:NAD+ oxidoreductase (rxn04908_c0), EC 1.1.1.1
   H+ + NADH + Chloral hydrate → H2O + NAD + Trichloroethanol  (cytosol)

13. alcophosphamide:NAD+ oxidoreductase (rxn11809_c0), EC 1.1.1.1
   H+ + NADH + Aldophosphamide ⇌ NAD + Alcophosphamide  (cytosol)

14. 2-phenyl-1,3-propanediol monocarbamate:NAD+ oxidoreductase (rxn11834_c0), EC 1.1.1.1
   NAD + 2-Phenyl-1,3-propanediol monocarbamate ⇌ H+ + NADH + 3-Carbamoyl-2-phenylpropionaldehyde  (cytosol)

15. 4-hydroxy-5-phenyltetrahydro-1,3-oxazin-2-one:NAD+ oxidoreductase (rxn11838_c0), EC 1.1.1.1
   NAD + 4-Hydroxy-5-phenyltetrahydro-1,3-oxazin-2-one ⇌ H+ + NADH + 5-Phenyl-1,3-oxazinane-2,4-dione  (cytosol)

16. trans-3-Chloro-2-propene-1-ol:NAD+ oxidoreductase (rxn14054_c0), EC 1.1.1.1
   NAD + trans-3-Chloro-2-propene-1-ol ⇌ H+ + NADH + 3-Chloroallyl aldehyde  (cytosol)

17. cis-3-Chloro-2-propene-1-ol:NAD+ oxidoreductase (rxn14089_c0), EC 1.1.1.1
   NAD + cis-3-Chloro-2-propene-1-ol ⇌ H+ + NADH + cis-3-Chloroallyl aldehyde  (cytosol)

18. (R)-2,3-Dihydroxy-3-methylbutanoate:NADP+ oxidoreductase (isomerizing) (rxn15466_c0), EC 1.1.1.86, 1.1.1.89
   NADP + (2R)-2,3-dihydroxy-3-methylbutanoate ⇌ H+ + NADPH + (2S)-2-hydroxy-2-methyl-3-oxobutanoate  (cytosol)
   Genes: NZ_AP017305_1_1812512_1813492

19. (S)-2-Acetolactate pyruvate-lyase (carboxylating) (rxn15491_c0), EC 2.2.1.6, 4.1.3.18
   TPP + (2S)-2-hydroxy-2-methyl-3-oxobutanoate ⇌ Pyruvate + 2-Hydroxyethyl-ThPP  (cytosol)
   Genes: NZ_AP017305_1_107637_106045 or NZ_AP017305_1_3152831_3154573

20. pyruvate:pyruvate acetaldehydetransferase (decarboxylating) (rxn00003_c0), EC 2.2.1.6, 4.1.3.18
   H+ + 2 Pyruvate → CO2 + ALCTT  (cytosol)
   Genes: NZ_AP017305_1_107637_106045 or NZ_AP017305_1_3152831_3154573

21. 2-Acetolactate pyruvate-lyase (carboxylating) (rxn02185_c0), EC 2.2.1.6, 4.1.3.18
   ALCTT + TPP ⇌ Pyruvate + 2-Hydroxyethyl-ThPP  (cytosol)
   Genes: NZ_AP017305_1_107637_106045 or NZ_AP017305_1_3152831_3154573

22. pyruvate:thiamin diphosphate acetaldehydetransferase (decarboxylating) (rxn00011_c0), EC 2.2.1.6, 4.1.3.18
   H+ + Pyruvate + TPP → CO2 + 2-Hydroxyethyl-ThPP  (cytosol)
   Genes: NZ_AP017305_1_107637_106045 or NZ_AP017305_1_3152831_3154573

23. (S)-2-Aceto-2-hydroxybutanoate pyruvate-lyase (carboxylating) (rxn03194_c0), EC 2.2.1.6, 4.1.3.18
   2-Hydroxyethyl-ThPP + 2-Oxobutyrate ⇌ TPP + 2-Aceto-2-hydroxybutanoate  (cytosol)
   Genes: NZ_AP017305_1_107637_106045 or NZ_AP017305_1_3152831_3154573

24. (S)-2-Aceto-2-hydroxybutanoate:NADP+ oxidoreductase (isomerizing) (rxn03436_c0), EC 1.1.1.86, 1.1.1.89
   2-Aceto-2-hydroxybutanoate ⇌ (R)-3-Hydroxy-3-methyl-2-oxopentanoate  (cytosol)
   Genes: NZ_AP017305_1_1812512_1813492

25. (R)-2,3-Dihydroxy-3-methylpentanoate:NADP+ oxidoreductase (isomerizing) (rxn03435_c0), EC 1.1.1.86, 1.1.1.89
   NADP + 2,3-Dihydroxy-3-methylvalerate ⇌ H+ + NADPH + (R)-3-Hydroxy-3-methyl-2-oxopentanoate  (cytosol)
   Genes: NZ_AP017305_1_1812512_1813492

26. ketol-acid reductoisomerase (2-Acetolactate) (rxn08764_c0), EC 1.1.1.86, 1.1.1.89
   H+ + NADPH + 2-Aceto-2-hydroxybutanoate ⇌ NADP + 2,3-Dihydroxy-3-methylvalerate  (cytosol)
   Genes: NZ_AP017305_1_1812512_1813492

27. (R)-2,3-Dihydroxy-3-methylpentanoate hydro-lyase (rxn03437_c0), EC 4.2.1.9
   2,3-Dihydroxy-3-methylvalerate → H2O + 3MOP  (cytosol)
   Genes: NZ_AP017305_1_7929_6259

28. (3S)-3-Methyl-2-oxopentanoate carboxy-lyase (rxn02748_c0), EC 4.1.1.72
   H+ + 3MOP → CO2 + 2-Methylbutanal  (cytosol)

29. dihydroxy-acid dehydratase (2,3-dihydroxy-3-methylpentanoate) (rxn09889_c0), EC 4.2.1.9
   2,3-Dihydroxy-3-methylvalerate → H2O + (R)-2-Oxo-3-methylpentanoate  (cytosol)
   Genes: NZ_AP017305_1_7929_6259

30. pyruvate:2-oxobutanoate acetaldehydetransferase (decarboxylating) (rxn08043_c0), EC 2.2.1.6, 4.1.3.18
   H+ + Pyruvate + 2-Oxobutyrate → CO2 + 2-Aceto-2-hydroxybutanoate  (cytosol)
   Genes: NZ_AP017305_1_107637_106045 or NZ_AP017305_1_3152831_3154573

31. pyruvate:pyruvate acetaldehydetransferase (decarboxylating) (rxn15021_c0), EC 2.2.1.6, 4.1.3.18
   H+ + 2 Pyruvate → CO2 + (2S)-2-hydroxy-2-methyl-3-oxobutanoate  (cytosol)
   Genes: NZ_AP017305_1_107637_106045 or NZ_AP017305_1_3152831_3154573

32. (S)-2-Acetolactate methylmutase (rxn15511_c0), EC 1.1.1.86, 1.1.1.89
   (2S)-2-hydroxy-2-methyl-3-oxobutanoate ⇌ 2-Oxo-3-hydroxyisovalerate  (cytosol)
   Genes: NZ_AP017305_1_1812512_1813492

33. (R)-2,3-Dihydroxy-3-methylbutanoate:NADP+ oxidoreductase (isomerizing) (rxn03068_c0), EC 1.1.1.86, 1.1.1.89
   NADP + 2,3-Dihydroxy-isovalerate ⇌ H+ + NADPH + 2-Oxo-3-hydroxyisovalerate  (cytosol)
   Genes: NZ_AP017305_1_1812512_1813492

34. 2,3-Dihydroxy-3-methylbutanoate:NADP+ oxidoreductase (isomerizing) (rxn02186_c0), EC 1.1.1.86, 1.1.1.89
   H+ + ALCTT + NADPH → NADP + 2,3-Dihydroxy-isovalerate  (cytosol)
   Genes: NZ_AP017305_1_1812512_1813492

35. 2,3-Dihydroxy-3-methylbutanoate hydro-lyase (rxn00898_c0), EC 4.2.1.9
   2,3-Dihydroxy-isovalerate → H2O + 3-Methyl-2-oxobutanoate  (cytosol)
   Genes: NZ_AP017305_1_7929_6259

36. (R)-2,3-Dihydroxy-3-methylbutanoate hydro-lyase (rxn15467_c0), EC 4.2.1.9
   (2R)-2,3-dihydroxy-3-methylbutanoate → H2O + 3-Methyl-2-oxobutanoate  (cytosol)
   Genes: NZ_AP017305_1_7929_6259

Genes: NZ_AP017305_1_107637_106045, NZ_AP017305_1_3152831_3154573, NZ_AP017305_1_7929_6259, NZ_AP017305_1_1812512_1813492